The Consensus Genome-Scale Metabolic Model of Yeast (vttresearch/Comp2GPR): Transport [c, v]
Organism: Saccharomyces cerevisiae S288C
57 reactions and 23 genes.

reaction | equation | compartment | EC | gene rule | PMID
reduced glutathione via ABC system | ATP [cytoplasm] + glutathione [cytoplasm] + H2O [cytoplasm] → ADP [cytoplasm] + glutathione [vacuole] + H+ [cytoplasm] + phosphate [cytoplasm] | several | - | YCF1 [YDR135C] | 9729482
glutathione transport | glutathione [cytoplasm] ⇌ glutathione [vacuole] | several | - | YCF1 [YDR135C] or BPT1 [YLL015W] | 10790694
taurcholate via ABC system | ATP [cytoplasm] + H2O [cytoplasm] + taurocholic acid [cytoplasm] → ADP [cytoplasm] + H+ [cytoplasm] + phosphate [cytoplasm] + taurocholic acid [vacuole] | several | - | YBT1 [YLL048C] | 9182565
glycogen vacuolar 'transport' via autophagy | glycogen [cytoplasm] → glycogen [vacuole] | several | - | - | 11486014
L-aspartate transport | H+ [vacuole] + L-aspartate [vacuole] → H+ [cytoplasm] + L-aspartate [cytoplasm] | several | - | AVT6 [YER119C] | 11274162
L-cystine transport | H+ [vacuole] + L-cystine [vacuole] → H+ [cytoplasm] + L-cystine [cytoplasm] | several | - | ERS1 [YCR075C] | 11689434
L-glutamate transport | H+ [vacuole] + L-glutamate [vacuole] → H+ [cytoplasm] + L-glutamate [cytoplasm] | several | - | AVT6 [YER119C] | 11274162
putrescine transport | H+ [vacuole] + putrescine [cytoplasm] ⇌ H+ [cytoplasm] + putrescine [vacuole] | several | - | TPO1 [YLL028W] or TPO4 [YOR273C] | 11171066
spermidine transport | H+ [vacuole] + spermidine [cytoplasm] ⇌ H+ [cytoplasm] + spermidine [vacuole] | several | - | TPO1 [YLL028W] or TPO4 [YOR273C] | 11171066
spermine transport | H+ [vacuole] + spermine [cytoplasm] ⇌ H+ [cytoplasm] + spermine [vacuole] | several | - | TPO2 [YGR138C] or TPO1 [YLL028W] or TPO4 [YOR273C] or TPO3 [YPR156C] | 11171066
glucose transport, vacuolar | D-glucose [cytoplasm] ⇌ D-glucose [vacuole] | several | - | VVS1 [YBR241C] | -
H+ diffusion | H+ [cytoplasm] ⇌ H+ [vacuole] | several | - | - | -
phosphate transport | phosphate [cytoplasm] ⇌ phosphate [vacuole] | several | - | PHO91 [YNR013C] | -
trehalose vacuolar transport | trehalose [cytoplasm] ⇌ trehalose [vacuole] | several | - | - | -
water diffusion | H2O [cytoplasm] ⇌ H2O [vacuole] | several | - | - | -
Vacuolar cation-chloride cotransporter 1 (Vacuolar homolog of CCC family protein 1) | sodium [vacuole] + potassium [vacuole] + chloride [vacuole] ⇌ potassium [cytoplasm] + sodium [cytoplasm] + chloride [cytoplasm] | several | 3.6.3.7 | VHC1 [YBR235W] | -
Probable metabolite transport protein YBR241C | D-fructose [cytoplasm] ⇌ D-fructose [vacuole] | several | - | VVS1 [YBR241C] | -
Probable metabolite transport protein YBR241C | D-galactose [cytoplasm] ⇌ D-galactose [vacuole] | several | - | VVS1 [YBR241C] | -
Calcium-transporting ATPase 2 (EC 3.6.3.8) (Vacuolar Ca(2+)-ATPase) | H2O [vacuole] + Ca(2+) [cytoplasm] + ATP [vacuole] → H+ [vacuole] + phosphate [vacuole] + Ca(2+) [vacuole] + ADP [vacuole] | several | 3.6.3.8 | PMC1 [YGL006W] | -
L-alanyl-L-glutamate transport in via proton symport | H+ [cytoplasm] + Ala-Glu [cytoplasm] ⇌ H+ [vacuole] + Ala-Glu [vacuole] | several | - | - | -
Ala-Thr transport via proton symport | H+ [cytoplasm] + Ala-Thr [cytoplasm] ⇌ H+ [vacuole] + Ala-Thr [vacuole] | several | - | - | -
Gly-Met transport via proton symport | H+ [cytoplasm] + Gly-Met [cytoplasm] ⇌ H+ [vacuole] + Gly-Met [vacuole] | several | - | - | -
Gly-Gln transport via proton symport | H+ [cytoplasm] + Gly-Gln [cytoplasm] ⇌ H+ [vacuole] + Gly-Gln [vacuole] | several | - | - | -
Ala-Gln transport via proton symport | H+ [cytoplasm] + Ala-Gln [cytoplasm] ⇌ H+ [vacuole] + Ala-Gln [vacuole] | several | - | - | -
Ala-His transport via proton symport | H+ [cytoplasm] + Ala-His [cytoplasm] ⇌ H+ [vacuole] + Ala-His [vacuole] | several | - | - | -
ala-L-asp-L transport via proton symport | H+ [cytoplasm] + Ala-Asp [cytoplasm] ⇌ H+ [vacuole] + Ala-Asp [vacuole] | several | - | - | -
Gly-Glu transport via proton symport (cytosol to vacuole) | H+ [cytoplasm] + Gly-Glu [cytoplasm] ⇌ H+ [vacuole] + Gly-Glu [vacuole] | several | - | - | -
L-methionine transport, vacuoluar | L-methionine [cytoplasm] ⇌ L-methionine [vacuole] | several | - | - | -
L-threonine transport, vacuoluar | L-threonine [cytoplasm] ⇌ L-threonine [vacuole] | several | - | - | -
Met-Ala transport via proton symport (cytosol to vacuole) | H+ [cytoplasm] + Met-Ala [cytoplasm] ⇌ H+ [vacuole] + Met-Ala [vacuole] | several | - | - | -
Ala-Leu transport via proton symport (cytosol to vacuole) | H+ [cytoplasm] + Ala-Leu [cytoplasm] ⇌ H+ [vacuole] + Ala-Leu [vacuole] | several | - | - | -
L-alanylglycine transport via proton antiport | H+ [cytoplasm] + Ala-Gly [cytoplasm] ⇌ H+ [vacuole] + Ala-Gly [vacuole] | several | - | - | -
Gly-Asn transport via proton symport | H+ [cytoplasm] + Gly-Asn [cytoplasm] ⇌ H+ [vacuole] + Gly-Asn [vacuole] | several | - | - | -
L-alanine transport in via proton symport | H+ [cytoplasm] + L-alanine [cytoplasm] ⇌ H+ [vacuole] + L-alanine [vacuole] | several | - | - | -
Glycine transport (vacuole) | H+ [cytoplasm] + L-glycine [cytoplasm] ⇌ H+ [vacuole] + L-glycine [vacuole] | several | - | - | -
ATP transport | ATP [cytoplasm] + ADP [vacuole] ⇌ ADP [cytoplasm] + ATP [vacuole] | several | 2.7.4.6 | - | -
D-mannose 6-phosphate transport | D-mannose 6-phosphate [cytoplasm] ⇌ D-mannose 6-phosphate [vacuole] | several | - | - | -
polyphosphate transport, v-c | H+ [vacuole] + polyphosphate [vacuole] ⇌ H+ [cytoplasm] + polyphosphate [cytoplasm] | several | - | - | -
L-arganine transport | H+ [vacuole] + L-arginine [cytoplasm] → H+ [cytoplasm] + L-arginine [vacuole] | several | - | YPQ1 [YOL092W] or VBA2 [YBR293W] | 15572352
Probable vacuolar amino acid transporter YPQ3 (PQ-loop repeat-containing protein 3) (Protein RTC2) (Restriction of telomere capping protein 2) | L-arginine [vacuole] ⇌ L-arginine [cytoplasm] | several | - | RTC2 [YBR147W] or YPQ2 [YDR352W] | -
L-asparagine transport | H+ [vacuole] + L-asparagine [cytoplasm] → H+ [cytoplasm] + L-asparagine [vacuole] | several | - | AVT1 [YJR001W] | 11274162
L-aspartate transport | H+ [vacuole] + L-asparagine [vacuole] → H+ [cytoplasm] + L-asparagine [cytoplasm] | several | - | AVT3 [YKL146W] or AVT4 [YNL101W] | 11274162
L-glutamine transport | H+ [vacuole] + L-glutamine [cytoplasm] → H+ [cytoplasm] + L-glutamine [vacuole] | several | - | AVT1 [YJR001W] | 11274162
L-glutamine transport | H+ [vacuole] + L-glutamine [vacuole] → H+ [cytoplasm] + L-glutamine [cytoplasm] | several | - | AVT3 [YKL146W] or AVT4 [YNL101W] | 11274162
L-histidine transport, vacuolar | H+ [vacuole] + L-histidine [cytoplasm] → H+ [cytoplasm] + L-histidine [vacuole] | several | - | YPQ1 [YOL092W] or VBA2 [YBR293W] or VBA3 [YCL069W] or VBA1 [YMR088C] | 15572352
Probable vacuolar amino acid transporter YPQ3 (PQ-loop repeat-containing protein 3) (Protein RTC2) (Restriction of telomere capping protein 2) | L-histidine [vacuole] ⇌ L-histidine [cytoplasm] | several | - | RTC2 [YBR147W] or YPQ2 [YDR352W] | -
L-isoleucine transport | L-isoleucine [vacuole] ⇌ L-isoleucine [cytoplasm] | several | - | ATG22 [YCL038C] | 17021250
L-isoleucine transport | H+ [vacuole] + L-isoleucine [cytoplasm] → H+ [cytoplasm] + L-isoleucine [vacuole] | several | - | AVT1 [YJR001W] | 11274162
L-isoleucine transport | H+ [vacuole] + L-isoleucine [vacuole] → H+ [cytoplasm] + L-isoleucine [cytoplasm] | several | - | AVT3 [YKL146W] or AVT4 [YNL101W] | 11274162
L-leucine transport, vacuoluar | L-leucine [vacuole] ⇌ L-leucine [cytoplasm] | several | - | ATG22 [YCL038C] | 17021250
L-leucine transport, vacuoluar | H+ [vacuole] + L-leucine [cytoplasm] → H+ [cytoplasm] + L-leucine [vacuole] | several | - | AVT1 [YJR001W] | 11274162
L-leucine transport, vacuoluar | H+ [vacuole] + L-leucine [vacuole] → H+ [cytoplasm] + L-leucine [cytoplasm] | several | - | AVT3 [YKL146W] or AVT4 [YNL101W] | 11274162
L-lysine transport | H+ [vacuole] + L-lysine [cytoplasm] → H+ [cytoplasm] + L-lysine [vacuole] | several | - | YPQ1 [YOL092W] or VBA2 [YBR293W] or VBA3 [YCL069W] or VBA1 [YMR088C] | 15572352
Probable vacuolar amino acid transporter YPQ3 (PQ-loop repeat-containing protein 3) (Protein RTC2) (Restriction of telomere capping protein 2) | L-lysine [vacuole] ⇌ L-lysine [cytoplasm] | several | - | RTC2 [YBR147W] or YPQ2 [YDR352W] | -
L-tyrosine transport | L-tyrosine [vacuole] ⇌ L-tyrosine [cytoplasm] | several | - | ATG22 [YCL038C] | 17021250
L-tyrosine transport | H+ [vacuole] + L-tyrosine [cytoplasm] → H+ [cytoplasm] + L-tyrosine [vacuole] | several | - | VBA2 [YBR293W] or AVT1 [YJR001W] | 15572352
L-tyrosine transport | H+ [vacuole] + L-tyrosine [vacuole] → H+ [cytoplasm] + L-tyrosine [cytoplasm] | several | - | AVT3 [YKL146W] or AVT4 [YNL101W] | 11274162